# Cardiolipin Biosynthesis CL(14:0/16:0/22:0/i-24:0) (PW201621)

Organism: Homo sapiens
Category: Metabolic

## Summary
Cardiolipin (CL) is an important component of the inner mitochondrial membrane where it constitutes about 20% of the total lipid composition. It is essential for the optimal function of numerous enzymes that are involved in mitochondrial energy metabolism (Wikipedia). Cardiolipin biosynthesis occurs mainly in the mitochondria, but there also exists an alternative synthesis route for CDP-diacylglycerol that takes place in the endoplasmic reticulum. This second route may supplement this pathway. All membrane-localized enzymes are coloured dark green in the image. First, dihydroxyacetone phosphate (or glycerone phosphate) from glycolysis is used by the cytosolic enzyme glycerol-3-phosphate dehydrogenase [NAD(+)] to synthesize sn-glycerol 3-phosphate. Second, the mitochondrial outer membrane enzyme glycerol-3-phosphate acyltransferase esterifies an acyl-group to the sn-1 position of sn-glycerol 3-phosphate to form 1-acyl-sn-glycerol 3-phosphate (lysophosphatidic acid or LPA). Third, the enzyme 1-acyl-sn-glycerol-3-phosphate acyltransferase converts LPA into phosphatidic acid (PA or 1,2-diacyl-sn-glycerol 3-phosphate) by esterifying an acyl-group to the sn-2 position of the glycerol backbone. PA is then transferred to the inner mitochondrial membrane to continue cardiolipin synthesis. Fourth, magnesium-dependent phosphatidate cytidylyltransferase catalyzes the conversion of PA into CDP-diacylglycerol. Fifth, CDP-diacylglycerol--glycerol-3-phosphate 3-phosphatidyltransferase synthesizes phosphatidylglycerophosphate (PGP). Sixth, phosphatidylglycerophosphatase and protein-tyrosine phosphatase dephosphorylates PGP to form phosphatidylglycerol (PG). Last, cardiolipin synthase catalyzes the synthesis of cardiolipin by transferring a phosphatidyl group from a second CDP-diacylglycerol to PG. It requires a divalent metal cation cofactor.

## References
PMID 16678169, PMID 21173190, PMID 22409430, PMID 18238778